Phosphatidylcholine Biosynthesis PC(18:3(6Z,9Z,12Z)/14:1(9Z)) (SMP0130995, PW132663)

Organism: Mus musculus
Category: Metabolite Pathway / Metabolic
Propagated by homology from PW015348

Summary
Phosphatidylcholines (PC) are a class of phospholipids that incorporate a phosphocholine headgroup into a diacylglycerol backbone. They are the most abundant phospholipid in eukaryotic cell membranes and has both structural and signalling roles. In eukaryotes, there exist two phosphatidylcholine biosynthesis pathways: the Kennedy pathway and the methylation pathway. The Kennedy pathway begins with the direct phosphorylation of free choline into phosphocholine followed by conversion into CDP-choline and subsequently phosphatidylcholine. It is the major synthesis route in animals. The methylation pathway involves the 3 successive methylations of phosphatidylethanolamine to form phosphatidylcholine. The first reaction of the Kennedy pathway involves the cytosol-localized enzyme choline/ethanolamine kinase catalyzing the conversion of choline into phosphocholine. Second, choline-phosphate cytidylyltransferase, localized to the endoplasmic reticulum membrane, catalyzes the conversion of phosphocholine to CDP-choline. Last, choline/ethanolaminephosphotransferase catalyzes phosphatidylcholine biosynthesis from CDP-choline. It requires either magnesium or manganese ions as cofactors. A parallel Kennedy pathway forms phosphatidylethanolamine from ethanolamine - the only difference being a different enzyme, ethanolamine-phosphate cytidylyltransferase, catalyzing the second step. Phosphatidylethanolamine is also synthesized from phosphatidylserine in the mitochondrial membrane by phosphatidylserine decarboxylase. Phosphatidylethanolamine funnels into the methylation pathway in which phosphatidylethanolamine N-methyltransferase (PEMT) then catalyzes three sequential N-methylation steps to convert phosphatidylethanolamine to phosphatidylcholine. PEMT uses S-adenosyl-L-methionine as a methyl donor.

Reactions among these elements
1. Ethanolamine + Adenosine triphosphate => O-Phosphoethanolamine + Adenosine diphosphate + Hydrogen Ion; catalysed by Choline/ethanolamine kinase (Chka)
2. Cytidine triphosphate + O-Phosphoethanolamine => Pyrophosphate + CDP-ethanolamine; catalysed by Ethanolamine-phosphate cytidylyltransferase (Pcyt2)
3. CDP-ethanolamine + DG(18:3(6Z,9Z,12Z)/14:1(9Z)/0:0) => Cytidine monophosphate + PE(18:3(6Z,9Z,12Z)/14:1(9Z)); catalysed by Choline/ethanolaminephosphotransferase
4. S-Adenosylmethionine + PE(18:3(6Z,9Z,12Z)/14:1(9Z)) => S-Adenosylhomocysteine + PE-NMe(18:3(6Z,9Z,12Z)/14:1(9Z)); catalysed by Phosphatidylethanolamine N-methyltransferase
5. PE-NMe(18:3(6Z,9Z,12Z)/14:1(9Z)) + S-Adenosylmethionine => PE-NMe2(18:3(6Z,9Z,12Z)/14:1(9Z)) + S-Adenosylhomocysteine; catalysed by Phosphatidylethanolamine N-methyltransferase
6. S-Adenosylmethionine + PE-NMe2(18:3(6Z,9Z,12Z)/14:1(9Z)) => S-Adenosylhomocysteine + PC(18:3(6Z,9Z,12Z)/14:1(9Z)); catalysed by Phosphatidylethanolamine N-methyltransferase
7. Choline + Adenosine triphosphate => Phosphorylcholine + Adenosine diphosphate; catalysed by Choline/ethanolamine kinase (Chka)
8. Phosphorylcholine + Cytidine triphosphate + Hydrogen Ion => CDP-Choline + Pyrophosphate; catalysed by Choline-phosphate cytidylyltransferase (Pcyt1a)
9. CDP-Choline + DG(18:3(6Z,9Z,12Z)/14:1(9Z)/0:0) => Cytidine monophosphate + Hydrogen Ion + PC(18:3(6Z,9Z,12Z)/14:1(9Z)); catalysed by Choline/ethanolaminephosphotransferase
10. PS(18:3(6Z,9Z,12Z)/14:1(9Z)) => PE(18:3(6Z,9Z,12Z)/14:1(9Z)) + Carbon dioxide; catalysed by Phosphatidylserine decarboxylase

Proteins
Ethanolamine-phosphate cytidylyltransferase (Pcyt2, Q922E4); Phosphatidylethanolamine N-methyltransferase (Pemt, Q61907); Phosphatidylethanolamine N-methyltransferase (Pemt, Q8R0I1); Choline-phosphate cytidylyltransferase; Choline/ethanolamine kinase; Choline/EthanolaminePhosphoTransferase

Genes in the diagram
Chka, Cept1

Metabolites
Adenosine diphosphate; Adenosine triphosphate; Carbon dioxide; CDP-Choline; CDP-ethanolamine; Choline; Cytidine monophosphate; Cytidine triphosphate; DG(18:3(6Z,9Z,12Z)/14:1(9Z)/0:0); Ethanolamine; Hydrogen Ion; O-Phosphoethanolamine; PC(18:3(6Z,9Z,12Z)/14:1(9Z)); PE(18:3(6Z,9Z,12Z)/14:1(9Z)); PE-NMe(18:3(6Z,9Z,12Z)/14:1(9Z)); PE-NMe2(18:3(6Z,9Z,12Z)/14:1(9Z)); Phosphorylcholine; PS(18:3(6Z,9Z,12Z)/14:1(9Z)); Pyrophosphate; S-Adenosylhomocysteine; S-Adenosylmethionine

References
PMID 8307580, PMID 7918629, PMID 9148929, PMID 15489334, PMID 21183079, PMID 9714798, PMID 10706593, PMID 19468303